Lactobacillus taiwanensis strain 601b (Tjmoutinho/Lactobacillus): Cysteine and methionine metabolism
Organism: Lactobacillus taiwanensis
4 reactions and 6 genes.
The model file names no subsystems; reactions are grouped by the subsystem or pathway that their identifiers have in BiGG, VMH, KEGG or MetaCyc, so a group may be only a fragment of its pathway.

- H2O + 5-Methylthioadenosine <-> Adenine + 5-Methylthio-D-ribose in the cytosol. Methylthioadenosine methylthioribohydrolase (EC 3.2.2.16, 3.2.2.9), encoded by 508451_._9_._peg_._1149 and 508451_._9_._peg_._1149.
- H2O + S-Adenosyl-homocysteine <-> Adenine + S-Ribosylhomocysteine in the cytosol. S-Adenosyl-L-homocysteine homocysteinylribohydrolase (EC 3.2.2.9), encoded by 508451_._9_._peg_._1149 and 508451_._9_._peg_._1149.
- H2O + ATP + L-Methionine -> Phosphate + PPi + S-Adenosyl-L-methionine + H+ in the cytosol. ATP:L-methionine S-adenosyltransferase (EC 2.5.1.6), encoded by 508451_._9_._peg_._1391.
- NAD + 3-Mercaptolactate <-> NADH + H+ + Mercaptopyruvate in the cytosol. 3-Mercaptolactate:NAD+ oxidoreductase (EC 1.1.1.27), encoded by 508451_._9_._peg_._1443 or 508451_._9_._peg_._448 or 508451_._9_._peg_._614 or 508451_._9_._peg_._840.

Genes: 508451_._9_._peg_._1149, 508451_._9_._peg_._1391, 508451_._9_._peg_._1443, 508451_._9_._peg_._448, 508451_._9_._peg_._614, 508451_._9_._peg_._840